Arginine and proline metabolism in Escherichia coli B str REL606
Subsystem of AGORA2 Escherichia coli B str REL606, a genome-scale metabolic model of Escherichia coli B str REL606, version 2.01. It holds 44 reactions and 67 genes.

- 1-Pyrroline-4-hydroxy-2-carboxylate + Water + proton <-> 2,5-Dioxopentanoate + Ammonium in the cytosol. 1-Pyrroline-4-hydroxy-2-carboxylate aminohydrolase (decyclizing) (EC 3.5.4.22), encoded by ECB_RS01900.
- 5-Deoxyadenosine + Water -> 5-deoxyribose + Adenine in the cytosol. 5-deoxyadenosine nuclosidase, no gene assigned.
- trans-Aconitate + S-Adenosyl-L-methionine -> E-3-carboxy-2-pentenedioate 6-methyl ester + S-Adenosyl-L-homocysteine in the cytosol. Trans-aconitate methyltransferase (EC 2.1.1.144), encoded by WP_001286597.1 or ECB_RS07815.
- S-Adenosyl-L-methionine + [Myeline basic protein] L-arginine <-> S-Adenosyl-L-homocysteine + proton + [Myeline basic protein] N(omega)-methyl-L-arginine in the cytosol. S-Adenosyl-L-methionine:[myelin-basic-protein]-arginine N-omega methyltransferase, encoded by WP_000095995.1.
- N(2)-acetyl-L-ornithine + 2-Oxoglutarate <-> 2-acetamido-5-oxopentanoate + L-glutamate in the cytosol. acetylornithine transaminase (EC 2.6.1.11), encoded by 413997.3.4040_7.peg.
- ATP + L-glutamate -> ADP + L-Glutamate 5-phosphate in the cytosol. glutamate 5-kinase (EC 2.7.2.11), encoded by 413997.3.254.peg.
- L-Glutamate 5-phosphate + proton + Nicotinamide adenine dinucleotide phosphate - reduced <-> L-Glutamate 5-semialdehyde + Nicotinamide adenine dinucleotide phosphate + hydrogenphosphate in the cytosol. Glutamate-5-semialdehyde dehydrogenase, reversible (EC 1.2.1.41), encoded by 413997.3.255.peg.
- N(2)-acetyl-L-ornithine + L-glutamate <-> N-acetyl-L-glutamate(2-) + Ornithine in the cytosol. ornithine transacetylase (EC 2.3.1.35), encoded by 413997.3.4039_17.peg.
- N-acetyl-L-glutamate(2-) + ATP -> N-acetyl-L-gamma-glutamyl phosphate(3-) + ADP in the cytosol. acetylglutamate kinase (EC 2.7.2.8), encoded by (ECB_RS20385 or WP_001295507.1) or (WP_001295507.1 or ECB_RS20385).
- 4-Aminobutanoate + L-arginine <-> 4-Guanidinobutanoate + Ornithine in the cytosol. L-Arginine:glycine amidinotransferase, encoded by WP_000130189.1 or ECB_RS00045 or ECB_RS20325 or ECB_RS04220 or ECB_RS12410.
- 4-Guanidinobutanoate + Water <-> 4-Aminobutanoate + Urea in the cytosol. 4-Guanidinobutanoate amidinohydrolase, encoded by WP_001301240.1 or ECB_RS01540.
- S-Adenosyl-L-methionine + proton -> S-Adenosylmethioninamine + Carbon dioxide in the cytosol. Adenosylmethionine Decarboxylase (EC 4.1.1.50), encoded by ECB_RS00625.
- Allophanate + Water + 3 proton -> 2 Carbon dioxide + 2 Ammonium in the cytosol. allophanate hydrolase (EC 3.5.1.54), encoded by WP_000912724.1 or (ECB_RS03540 and ECB_RS03535).
- 4-Guanidinobutanamide + Water -> 4-Guanidinobutanoate + Ammonium in the cytosol. amidase (EC 3.5.1.4), encoded by ECB_RS01130.
- Water + 2-Phenylacetamide -> Ammonium + phenylacetate in the cytosol. amidase (EC 3.5.1.4), encoded by ECB_RS01130.
- Acetamide + Water -> Acetate + Ammonium in the cytosol. amidase (EC 3.5.1.4), encoded by ECB_RS01130.
- Acrylamide + Water -> acrylate + Ammonium in the cytosol. amidase (EC 3.5.1.4), encoded by ECB_RS01130.
- L-arginine + proton -> agmatinium(2+) + Carbon dioxide in the cytosol. arginine decarboxylase (EC 4.1.1.19), encoded by ECB_RS21215 or ECB_RS14630 or (WP_000978645.1 or WP_001300904.1).
- agmatinium(2+) + Water -> Putrescine + Urea in the cytosol. agmatinase (EC 3.5.3.11), encoded by WP_000105579.1 or ECB_RS14625.
- Putrescine + Spermidine <-> trimethylenediaminium + Homospermidine in the cytosol. Spermidine:putrescine 4-aminobutyltransferase, encoded by WP_001301270.1 or ECB_RS20280.
- 2 Putrescine <-> Homospermidine + Ammonium in the cytosol. Putrescine:putrescine 4-aminobutyltransferase (ammonia-forming), encoded by WP_001301270.1 or ECB_RS20280.
- 2-Oxoglutarate + Putrescine -> 4-Aminobutanal + L-glutamate in the cytosol. Putrescine Transaminase (EC 2.6.1.29), encoded by ECB_RS15560 or WP_001301395.1.
- L-arginine <-> D-arginine in the cytosol. Arginine racemase, encoded by ECB_RS11915 or ECB_RS19775.
- L-arginine + Succinyl-CoA -> Coenzyme A + proton + N2-Succinyl-L-arginine in the cytosol. Arginine succinyltransferase (EC 2.3.1.109), encoded by WP_000989419.1 or ECB_RS09055.
- 2 Water + 2 proton + N2-Succinyl-L-arginine -> Carbon dioxide + 2 Ammonium + N2-Succinyl-L-ornithine in the cytosol. Succinylarginine dihydrolase (EC 2.6.1.69), encoded by ECB_RS09045 or WP_000995016.1.
- 2-Oxoglutarate + N2-Succinyl-L-ornithine -> L-glutamate + N2-Succinyl-L-glutamate 5-semialdehyde in the cytosol. Succinylornithine transaminase (EC 2.6.1.81), encoded by ECB_RS09060.
- Water + Nicotinamide adenine dinucleotide + N2-Succinyl-L-glutamate 5-semialdehyde -> 2 proton + Nicotinamide adenine dinucleotide - reduced + N2-Succinyl-L-glutamate in the cytosol. Succinylglutamic semialdehyde dehydrogenase (EC 1.2.1.71), encoded by ECB_RS09050.
- Water + N2-Succinyl-L-glutamate -> L-glutamate + Succinate in the cytosol. Succinylglutamate desuccinylase (EC 3.5.1.96), encoded by (ECB_RS09040 or WP_000368506.1) or (WP_000368506.1 or ECB_RS09040).
- ATP + Carbon dioxide + Ammonium -> ADP + Carbamoyl phosphate + 2 proton in the cytosol. Carbamate kinase, encoded by ECB_RS02450 or ECB_RS19645 or WP_000661620.1 or WP_000240546.1 or WP_000855388.1 or ECB_RS01475.
- N(2)-acetyl-L-ornithine + Carbamoyl phosphate -> N-Acetyl-L-citrulline + hydrogenphosphate in the cytosol. N-acetylornithine carbamoyltransferase (EC 2.1.3.9), encoded by WP_000087280.1 or ECB_RS14615 or ECB_RS12415 or WP_000098614.1.
- creatinine + Water + proton <-> N-Methylhydantoin + Ammonium in the cytosol. Creatinine iminohydrolase, encoded by ECB_RS06665 or WP_001176295.1.
- 2-Oxoglutarate + erythro-4-hydroxy-L-glutamate(1-) -> 4-hydroxy-2-oxoglutarate(2-) + L-glutamate in the cytosol. L-Erythro-4-Hydroxyglutamate:2-Oxoglutarate Aminotransferase (EC 2.6.1.1), encoded by WP_000462687.1 or ECB_RS04920.
- 4-hydroxy-2-oxoglutarate(2-) <-> glyoxylate + Pyruvate in the cytosol. 2-dehydro-3-deoxy-phosphogluconate aldolase (EC 4.1.2.14), encoded by (ECB_RS09630 and ECB_RS09630) or ECB_RS09630.
- gamma-glutamyl-gamma-butyraldehyde + Water + Nicotinamide adenine dinucleotide phosphate <-> gamma-glutamyl-gamma aminobutyric acid + 2 proton + Nicotinamide adenine dinucleotide phosphate - reduced in the cytosol. gamma-glutamyl-gamma aminobutyric acid dehydrogenase (EC 1.2.1.-), encoded by ECB_RS06795 or (WP_000799969.1 or ECB_RS17375).
- gamma-glutamyl-gamma-butyraldehyde + Water + Nicotinamide adenine dinucleotide <-> gamma-glutamyl-gamma aminobutyric acid + 2 proton + Nicotinamide adenine dinucleotide - reduced in the cytosol. Gamma-glutamyl-gamma aminobutyric acid dehydrogenase, NAD (EC 1.2.1.-), encoded by ECB_RS06795 or (ECB_RS17375 or WP_000799969.1).
- 5-Methylthioadenosine + Water -> 5-Methylthio-D-ribose + Adenine in the cytosol. methylthioadenosine nucleosidase (EC 3.2.2.16), encoded by ECB_RS00825 and ECB_RS00825.
- Nicotinamide adenine dinucleotide phosphate + L-proline <-> 1-Pyrroline-5-carboxylate + 2 proton + Nicotinamide adenine dinucleotide phosphate - reduced in the cytosol. L-ProlineNADP+ 5-oxidoreductase (EC 1.5.1.2), encoded by ECB_RS01750 or WP_001295331.1.
- Nicotinamide adenine dinucleotide + L-proline -> 1-Pyrroline-5-carboxylate + 2 proton + Nicotinamide adenine dinucleotide - reduced in the cytosol. L-ProlineNAD+ 5-Oxidoreductase (EC 1.5.1.2, 1.5.99.8), encoded by ECB_RS01750 or WP_001295331.1.
- Flavin adenine dinucleotide oxidized + L-proline -> 1-Pyrroline-5-carboxylate + Flavin adenine dinucleotide reduced + proton in the cytosol. Proline Dehydrogenase (EC 1.5.-.-, 1.5.99.8), encoded by ECB_RS05375.
- trans-4-hydroxy-L-proline + Flavin adenine dinucleotide oxidized <-> L-1-Pyrroline-3-hydroxy-5-carboxylate + Flavin adenine dinucleotide reduced + proton in the cytosol. Proline dehydrogenase (trans-4-Hydroxy-L-proline) (EC 1.5.99.8), encoded by ECB_RS05375.
- Glutathionylspermidine + Water -> Reduced glutathione + Spermidine in the cytosol. Glutathionylspermidine amidase (EC 3.5.1.78), encoded by ECB_RS15125.
- ATP + Reduced glutathione + Spermidine -> ADP + Glutathionylspermidine + proton + hydrogenphosphate in the cytosol. Glutathionylspermidine synthetase (EC 6.3.1.8), encoded by ECB_RS15125.
- Acetyl-CoA + Spermidine -> N(1)-acetylspermidinium(2+) + Coenzyme A + proton in the cytosol. Spermidine acetyltransferase (EC 2.3.1.57), encoded by ECB_RS08205 or WP_001138581.1.
- Acetyl-CoA + Spermidine -> Coenzyme A + proton + N(8)-acetylspermidinium(2+) in the cytosol. Spermidine acetyltransferase (N8) (EC 2.3.1.57, 2.6.1.29), encoded by WP_001138581.1 or ECB_RS08205.

Genes: ECB_RS01900, WP_001301240.1, ECB_RS01540, ECB_RS20385, WP_001295507.1, WP_000087280.1, ECB_RS14615, ECB_RS12415, WP_000098614.1, WP_001286597.1, ECB_RS07815, 413997.3.4040_7.peg, ECB_RS00625, WP_000105579.1, ECB_RS14625, WP_000912724.1, ECB_RS03540, ECB_RS03535, ECB_RS01130, WP_000130189.1, ECB_RS00045, ECB_RS20325, ECB_RS04220, ECB_RS12410, ECB_RS21215, ECB_RS14630, WP_000978645.1, WP_001300904.1, ECB_RS11915, ECB_RS19775, WP_000989419.1, ECB_RS09055, ECB_RS02450, ECB_RS19645, WP_000661620.1, WP_000240546.1, WP_000855388.1, ECB_RS01475, ECB_RS06665, WP_001176295.1, ECB_RS09630, WP_000462687.1, ECB_RS04920, 413997.3.255.peg, ECB_RS06795, WP_000799969.1, ECB_RS17375, 413997.3.254.peg, ECB_RS15125, WP_000095995.1, ECB_RS00825, 413997.3.4039_17.peg, ECB_RS01750, WP_001295331.1, ECB_RS05375, WP_001301270.1, ECB_RS20280, ECB_RS15560, WP_001301395.1, ECB_RS09045, WP_000995016.1, ECB_RS09040, WP_000368506.1, ECB_RS09050, ECB_RS09060, ECB_RS08205, WP_001138581.1